AGORA2 Escherichia coli P0304816 4: Lysine metabolism
Organism: Escherichia coli P0304816 4
15 reactions and 11 genes.

- L-Aspartate 4-semialdehyde + Pyruvate <-> 4-hydroxy-tetrahydrodipicolinate + H2O + H+ in the cytosol. 4-hydroxy-tetrahydrodipicolinate synthase, encoded by 1116180.3.2965.peg.
- 4-hydroxy-tetrahydrodipicolinate + H+ + NADH <-> H2O + NAD+ + 2,3,4,5-Tetrahydrodipicolinate in the cytosol. 4-hydroxy-tetrahydrodipicolinate reductase, encoded by 1116180.3.5204.peg.
- H2O + Succinyl-CoA + 2,3,4,5-Tetrahydrodipicolinate -> CoA + N-Succinyl-2-L-amino-6-oxoheptanedioate in the cytosol. tetrahydrodipicolinate succinylase (EC 2.3.1.117), encoded by 1116180.3.487.peg.
- 2-Oxoglutarate + N-Succinyl-LL-2,6-diaminoheptanedioate <-> L-glutamate + N-Succinyl-2-L-amino-6-oxoheptanedioate in the cytosol. succinyldiaminopimelate transaminase (EC 2.6.1.17), encoded by 1116180.3.3835_8.peg.
- 5-Aminopentanoate + 2-Oxoglutarate <-> L-glutamate + 5-Oxopentanoate in the cytosol. 5-aminopentanoate:2-oxoglutarate aminotransferase (EC 2.6.1.48), no gene assigned.
- H2O + NAD+ + 5-Oxopentanoate <-> Glutarate + 2 H+ + NADH in the cytosol. glutarate-semialdehyde:NAD+ oxidoreductase (EC 1.2.1.20), no gene assigned.
- ATP + CoA + Glutarate -> ADP + glutaryl-CoA(5-) + phosphate in the cytosol. glutaryl-CoA synthetase (EC 6.2.1.6), no gene assigned.
- H2O + N6-Acetyl-LL-2,6-diaminoheptanedioate <-> LL-2,6-Diaminoheptanedioate + Acetate in the cytosol. N-acetyl-L,L-diaminopimelate deacetylase (EC 3.5.1.47), encoded by 1116180.3.4388_17.peg.
- LL-2,6-Diaminoheptanedioate <-> meso-2,6-Diaminoheptanedioate in the cytosol. diaminopimelate epimerase (EC 5.1.1.7), encoded by ECP03048164_RS22505.
- meso-2,6-Diaminoheptanedioate + H+ -> CO2 + L-lysine in the cytosol. diaminopimelate decarboxylase (EC 4.1.1.20), encoded by 1116180.3.2592_21.peg.
- L-lysine <-> (3S)-3,6-Diaminohexanoate in the cytosol. Lysine 2,3-aminomutase (EC 5.4.3.2), encoded by ECP03048164_RS24550.
- H+ + L-lysine -> 1,5-Diaminopentane + CO2 in the cytosol. lysine decarboxylase (EC 4.1.1.18), encoded by ECP03048164_RS24455 or ECP03048164_RS02765.
- 1,5-Diaminopentane + 2-Oxoglutarate -> L-glutamate + H2O + H+ + Piperideine in the cytosol. Cadaverine aminotranferase, no gene assigned.
- 2 H2O + NAD+ + Piperideine -> 5-Aminopentanoate + H+ + NADH in the cytosol. Piperideine dehydrogenase (EC 1.5.1), no gene assigned.
- H2O + N-Succinyl-LL-2,6-diaminoheptanedioate -> LL-2,6-Diaminoheptanedioate + Succinate in the cytosol. succinyl-diaminopimelate desuccinylase (EC 3.5.1.18), encoded by 1116180.3.2957.peg.